Pathway: Glycine, serine and threonine metabolism - Saccharolobus islandicus Y.G.57.14
KEGG pathway siy00260
Organism: Saccharolobus islandicus Y.G.57.14 (Prokaryotes > Archaea > Thermoproteota > Saccharolobus)
Derived from the reference map by orthology, which does not show that the pathway is active here.
Class: Metabolism > Amino acid metabolism

Threonine biosynthesis, aspartate => homoserine => threonine (module M00018, complete in this genome)
Step 1: L-Aspartate => 4-Phospho-L-aspartate. ATP + L-Aspartate <=> ADP + 4-Phospho-L-aspartate (R00480, EC 2.7.2.4). Catalysed by aspartate kinase: YG5714_1335.
Step 2: 4-Phospho-L-aspartate => L-Aspartate 4-semialdehyde. L-Aspartate 4-semialdehyde + Orthophosphate + NADP+ <=> 4-Phospho-L-aspartate + NADPH + H+ (R02291, EC 1.2.1.11). Catalysed by aspartate-semialdehyde dehydrogenase: YG5714_1336.
Step 3: L-Aspartate 4-semialdehyde <=> L-Homoserine. L-Homoserine + NAD+ <=> L-Aspartate 4-semialdehyde + NADH + H+ (R01773, EC 1.1.1.3). Catalysed by homoserine dehydrogenase: YG5714_1483. Alternatively: L-Homoserine + NADP+ <=> L-Aspartate 4-semialdehyde + NADPH + H+ (R01775, EC 1.1.1.3). Catalysed by homoserine dehydrogenase: YG5714_1483.
Step 4: L-Homoserine => O-Phospho-L-homoserine. ATP + L-Homoserine <=> ADP + O-Phospho-L-homoserine (R01771, EC 2.7.1.39). Catalysed by homoserine kinase: YG5714_0168.
Step 5: O-Phospho-L-homoserine => L-Threonine. O-Phospho-L-homoserine + H2O <=> L-Threonine + Orthophosphate (R01466, EC 4.2.3.1). Catalysed by threonine synthase: YG5714_1705, YG5714_1334.

Glycine cleavage system (module M00621, complete in this genome)
Step 1: Glycine + Lipoylprotein <=> [Protein]-S8-aminomethyldihydrolipoyllysine + CO2 (R03425, EC 1.4.4.2). Catalysed by glycine cleavage system P protein (glycine dehydrogenase) subunit 1: YG5714_1297; glycine cleavage system P protein (glycine dehydrogenase) subunit 2: YG5714_1298.
Step 2: [Protein]-S8-aminomethyldihydrolipoyllysine + Tetrahydrofolate <=> Dihydrolipoylprotein + 5,10-Methylenetetrahydrofolate + Ammonia (R04125, EC 2.1.2.10). Catalysed by glycine cleavage system T protein (aminomethyltransferase): YG5714_1296.
Step 3: Dihydrolipoylprotein => Lipoylprotein. Dihydrolipoylprotein + NAD+ <=> Lipoylprotein + NADH + H+ (R03815, EC 1.8.1.4). Catalysed by dihydrolipoyl dehydrogenase: YG5714_0803, YG5714_1101, YG5714_2924.
Step 4: From the substrate of step 2: Glycine + Tetrahydrofolate => Ammonia + 5,10-Methylenetetrahydrofolate. Glycine + Tetrahydrofolate + NAD+ <=> 5,10-Methylenetetrahydrofolate + Ammonia + CO2 + NADH + H+ (R01221, EC 1.4.1.27). Catalysed by glycine cleavage system P protein (glycine dehydrogenase) subunit 1: YG5714_1297; glycine cleavage system P protein (glycine dehydrogenase) subunit 2: YG5714_1298; dihydrolipoyl dehydrogenase: YG5714_0803, YG5714_1101, YG5714_2924; glycine cleavage system T protein (aminomethyltransferase): YG5714_1296; glycine cleavage system H protein: YG5714_1295, YG5714_1154, YG5714_1118.

Further reactions
- Glycine <=> L-Serine. 5,10-Methylenetetrahydrofolate + Glycine + H2O <=> Tetrahydrofolate + L-Serine (R00945, EC 2.1.2.1). Catalysed by glycine hydroxymethyltransferase: YG5714_1587.
- L-Serine => Pyruvate. L-Serine <=> Pyruvate + Ammonia (R00220, EC 4.3.1.19). Catalysed by threonine dehydratase: YG5714_1968.
- 3-Phospho-D-glycerate <=> 3-Phosphonooxypyruvate. 3-Phospho-D-glycerate + NAD+ <=> 3-Phosphonooxypyruvate + NADH + H+ (R01513, EC 1.1.1.95). Catalysed by D-3-phosphoglycerate dehydrogenase / 2-oxoglutarate reductase: YG5714_1310.
- L-Threonine => 2-Oxobutanoate. L-Threonine <=> 2-Oxobutanoate + Ammonia (R00996, EC 4.3.1.19). Catalysed by threonine dehydratase: YG5714_1968.
- L-Serine => L-Tryptophan. L-Serine + Indoleglycerol phosphate <=> L-Tryptophan + D-Glyceraldehyde 3-phosphate + H2O (R02722, EC 4.2.1.20). Catalysed by tryptophan synthase alpha chain: YG5714_1325; tryptophan synthase beta chain: YG5714_1079, YG5714_1326.
- D-Glycerate => 2-Phospho-D-glycerate. D-Glycerate + ATP <=> 2-Phospho-D-glycerate + ADP (R08572, EC 2.7.1.165). Catalysed by glycerate 2-kinase: YG5714_1475.
- 2-Phospho-D-glycerate <=> 3-Phospho-D-glycerate (R01518, EC 5.4.2.11, 5.4.2.12). Catalysed by 2,3-bisphosphoglycerate-dependent phosphoglycerate mutase: YG5714_0053; 2,3-bisphosphoglycerate-independent phosphoglycerate mutase: YG5714_1803.

Modules complete in this genome
- Threonine biosynthesis, aspartate => homoserine => threonine (M00018)
- Glycine cleavage system (M00621)
